Vitamin B2 metabolism in Streptococcus agalactiae str Gottschalk 2864
Subsystem of AGORA2 Streptococcus agalactiae str Gottschalk 2864, a genome-scale metabolic model of Streptococcus agalactiae str Gottschalk 2864, version 2.01. It holds 13 reactions and 15 genes.

reaction | equation | compartment | EC | gene rule | PMID
DB4PS: 3,4-Dihydroxy-2-butanone-4-phosphate synthase | D-ribulose 5-phosphate(2-) -> 3,4-dihydroxy-2-butanone 4-phosphate + Formate + H+ | cytosol | 4.1.99.12 | 1105239.3.1841_6.peg | -
RBFSa: riboflavin synthase | 4-(1-D-Ribitylamino)-5-aminouracil + 3,4-dihydroxy-2-butanone 4-phosphate -> 6,7-Dimethyl-8-(1-D-ribityl)lumazine + 2 H2O + phosphate | cytosol | 2.5.1.9 | 1105239.3.1842_8.peg | -
RBFSb: riboflavin synthase | 2 6,7-Dimethyl-8-(1-D-ribityl)lumazine -> 4-(1-D-Ribitylamino)-5-aminouracil + Riboflavin | cytosol | 2.5.1.9 | 1105239.3.1840_10.peg | -
RBFK: Riboflavin Kinase | ATP + Riboflavin -> ADP + FMN + H+ | cytosol | 2.7.1.26 | 1105239.3.1062_19_17.peg | -
FMNAT: FMN Adenylyltransferase | ATP + FMN + H+ -> FAD + Diphosphate | cytosol | 2.7.7.2 | 1105239.3.1062_19_17.peg | -
FMNRx: FMN reductase | FMN + H+ + NADH -> Reduced FMN + NAD+ | cytosol | 1.5.1.29 | QOR44_RS05405 [WP_000766628.1] or WP_000673645.1 | -
DHPPDA2: diaminohydroxyphosphoribosylaminopryrimidine deaminase (25drapp) | 2,5-Diamino-6-(ribosylamino)-4-(3H)-pyrimidinone 5-phosphate + H2O + H+ -> 5-Amino-6-(5-phosphoribosylamino)uracil + Ammonium | cytosol | 3.5.4.26 | 1105239.3.1839_2_5.peg | -
APRAUR: 5-amino-6-(5-phosphoribosylamino)uracil reductase | 5-Amino-6-(5-phosphoribosylamino)uracil + H+ + NADPH -> 5-Amino-6-(5-phosphoribitylamino)uracil + NADP+ | cytosol | 1.1.1.193 | 1105239.3.1839_2_5.peg | -
PMDPHT: pyrimidine phosphatase | 5-Amino-6-(5-phosphoribitylamino)uracil + H2O -> 4-(1-D-Ribitylamino)-5-aminouracil + phosphate | cytosol | 3.1.3.- | - | -
GTPCII: GTP cyclohydrolase II | GTP + 3 H2O -> 2,5-Diamino-6-hydroxy-4-(5-phosphoribosylamino)-pyrimidine + Formate + 2 H+ + Diphosphate | cytosol | 3.5.4.25 | 1105239.3.1841_6.peg | -
DHPPDA: diaminohydroxyphosphoribosylaminopyrimidine deaminase | 2,5-Diamino-6-hydroxy-4-(5-phosphoribosylamino)-pyrimidine + H2O + H+ -> 5-Amino-6-(5-phosphoribosylamino)uracil + Ammonium | cytosol | 3.5.4.26 | SAG0212_RS111920 and SAG0212_RS111920 | -
GTPDPK: GTP diphosphokinase | ATP + GTP -> AMP + Guanosine 3-diphosphate 5-triphosphate + H+ | cytosol | 2.7.6.5 | SAG0212_RS111305 or (SAG0212_RS116195 or WP_000237875.1 or SAG0212_RS117545 or WP_000061344.1 or WP_000449636.1) | -
NTD5_a: 5-Nucleotidase (dTMP) | H2O + NMN -> phosphate + N-Ribosylnicotinamide | cytosol | 3.1.3.35, 3.1.3.5, 3.1.3.89 | SAG0212_RS117565 | -